One subsystem of AGORA2 Enterococcus faecalis MMH594, a genome-scale metabolic model of Enterococcus faecalis MMH594, version 2.01: 5 reactions and 12 genes.

reaction | equation | compartment | EC | gene rule | PMID
CDP-3,6-dideoxy-D-glucose 2-epimerase | CDP-3,6-dideoxy-D-glucose <-> CDP-3,6-dideoxy-D-mannose | cytosol | - | WP_002387311.1 or EFMMH594_RS10590 | -
Glucose-1-Phosphate Thymidylyltransferase | dTTP + D-Glucose 1-phosphate + proton -> dTDP-glucose(2-) + Diphosphate | cytosol | 2.7.7.24 | WP_002364387.1 or EFMMH594_RS13710 | -
DTDPglucose 4, 6-Dehydratase | dTDP-glucose(2-) -> dTDP-4-dehydro-6-deoxy-alpha-D-glucose(2-) + Water | cytosol | 4.2.1.46 | EFMMH594_RS13720 or EFMMH594_RS09325 or WP_002383751.1 or WP_002359895.1 | -
ADP:D-ribose-5-phosphate adenylyltransferase | ADP + proton + alpha-D-Ribose 5-phosphate <-> ADPribose + hydrogenphosphate | cytosol | - | WP_002360556.1 or EFMMH594_RS13995 | -
ATP:D-ribose-5-phosphate 1-phosphotransferase | ATP + alpha-D-Ribose 5-phosphate <-> ADP + proton + D-Ribose 1,5-bisphosphate | cytosol | - | WP_002387135.1 or EFMMH594_RS00045 | -

Genes: WP_002387311.1, EFMMH594_RS10590, WP_002364387.1, EFMMH594_RS13710, WP_002360556.1, EFMMH594_RS13995, WP_002387135.1, EFMMH594_RS00045, EFMMH594_RS13720, EFMMH594_RS09325, WP_002383751.1, WP_002359895.1

Subsystem: Nucleotide sugar metabolism